SRR22360817_bin.3 (ParkinsonLab/Chicken_microbiome): Reactions with no subsystem
Organism: an organism or community that the file does not name
76 reactions and 1 gene.

1. Na+/K+-exchanging ATPase (rxn10578_c0)
   H2O [cytosol] + ATP [cytosol] + Na+ [cytosol] + K+ [extracellular space] => Phosphate [cytosol] + H+ [cytosol] + ADP [cytosol] + Na+ [extracellular space] + K+ [cytosol]
   Genes: k141_198092_4800_2308

2. Uridine triphosphate:AMP phosphotransferase (rxn00118_c0), EC 2.7.4.10
   H+ + UTP + AMP <=> ADP + UDP  (cytosol)

3. D-ribose aldose-ketose-isomerase (rxn00798_c0), EC 5.3.1.20
   D-Ribose <=> D-Ribulose  (cytosol)

4. 3-deoxy-D-manno-octulosonate D-arabinose-lyase (pyruvate-forming) (rxn01151_c0), EC 4.1.2.23
   KDO <=> Pyruvate + D-Arabinose  (cytosol)

5. pyruvate ferredoxin oxidoreductase (rxn05938_c0), EC 1.2.7.1, 1.2.7.2
   H+ + Acetyl-CoA + CO2 + 2 Reducedferredoxin <=> Pyruvate + CoA + 2 Oxidizedferredoxin  (cytosol)

6. 2-oxoglutarate synthase (rev) (rxn05939_c0), EC 1.2.7.3
   H+ + CO2 + 2 Reducedferredoxin + Succinyl-CoA <=> CoA + 2 Oxidizedferredoxin + 2-Oxoglutarate  (cytosol)

7. 2-oxoisovalerate ferredoxin reductase (rxn10618_c0)
   CoA + 2 Oxidizedferredoxin + 3-Methyl-2-oxobutanoate => H+ + CO2 + 2 Reducedferredoxin + Isobutyryl-CoA  (cytosol)

8. methylene tetrahydrofolate reductase (bifurcating) (rxn90071_c0)
   2 NAD + 2 Reducedferredoxin + 5-Methyltetrahydrofolate <=> 2 NADH + 5-10-Methylenetetrahydrofolate + 2 Oxidizedferredoxin  (cytosol)

9. (S)-dihydroorotate:NADP+ oxidoreductase (rxn01359_c0), EC 1.3.1.15
   NADP + S-Dihydroorotate <=> H+ + NADPH + Orotate  (cytosol)

10. L-aspartate:NAD+ oxidoreductase (deaminating) (rxn04952_c0), EC 1.4.1.21
   H2O + NAD + L-Aspartate <=> H+ + Oxaloacetate + NH3 + NADH  (cytosol)

11. iron (III) dicitrate transport via ABC system (rxn05557_c0)
   H2O [cytosol] + ATP [cytosol] + fe3 [extracellular space] + 2 Citrate [extracellular space] => Phosphate [cytosol] + H+ [cytosol] + ADP [cytosol] + 2 Citrate [cytosol] + fe3 [cytosol]

12. Bacterial Gram-negative biomass reaction (bio1)
   34.9229 H2O + 40.1655 ATP + 0.145888 L-Methionine + 0.00394667 S-Adenosyl-L-methionine + 0.00394667 CoA + 0.487626 L-Alanine + 0.581554 Glycine + 0.203371 GTP + 0.136423 UTP + 0.126317 CTP + 0.249808 L-Glutamine + 0.249808 L-Glutamate + 0.00394667 Tetrahydrofolate + 0.00394667 10-Formyltetrahydrofolate + 0.00394667 NAD + 0.228825 L-Aspartate + 0.0246833 dATP + 0.00394667 NADP + 0.025486 dGTP + 0.0246833 TTP + 0.0137989 Bactoprenyl diphosphate + 0.00729432 Mn2+ + 0.00729432 Zn2+ + 0.00729432 Co2+ + 0.00729432 fe3 + 0.00394667 ACP + 0.00729432 Ca2+ + 0.00729432 Cu2+ + 0.00729432 Fe2+ + 0.280785 L-Arginine + 0.228825 L-Asparagine + 0.0899311 L-Histidine + 0.209839 L-Proline + 0.240815 L-Threonine + 0.0539586 L-Tryptophan + 0.00729432 K+ + 0.32575 L-Lysine + 0.00729432 Mg + 0.0869334 L-Cysteine + 0.025486 dCTP + 0.275789 L-Isoleucine + 0.427672 L-Leucine + 0.175865 L-Phenylalanine + 0.204843 L-Serine + 0.1309 L-Tyrosine + 0.401692 L-Valine + 0.00729432 Sulfate + 0.00729432 Cl- + 0.00394667 GSH + 0.00394667 FAD + 0.00394667 TPP + 0.00394667 Putrescine + 0.00394667 Spermidine + 0.00394667 5-Methyltetrahydrofolate + 0.00394667 Pyridoxal phosphate + 0.00394667 Riboflavin + 0.00394667 Heme + 0.00394667 Calomide + 0.00394667 Siroheme + 0.0104045 Phosphatidylglycerol dioctadecanoyl + 0.0104045 Stearoylcardiolipin (B. subtilis) + 0.0104045 Diisoheptadecanoylphosphatidylglycerol + 0.0104045 Isoheptadecanoylcardiolipin (B. subtilis) + 0.0104045 Dianteisoheptadecanoylphosphatidylglycerol + 0.0104045 Anteisoheptadecanoylcardiolipin (B. subtilis) + 0.0104045 phosphatidylethanolamine dioctadecanoyl + 0.0104045 Dianteisoheptadecanoylphosphatidylethanolamine + 0.0104045 Diisoheptadecanoylphosphatidylethanolamine + 0.0137989 core oligosaccharide lipid A + 0.0137989 Peptidoglycan polymer (n subunits) => 39.9927 Phosphate + 0.731926 PPi + 40 H+ + 40 ADP + 0.00394667 apo-ACP + 0.00394667 Dimethylbenzimidazole + 0.00394667 Cobinamide + 0.0137989 Peptidoglycan polymer (n-1 subunits) + Biomass  (cytosol)

13. Peptidoglycan subunit synthesis (rxn10199_c0)
   Undecaprenyl-diphospho-N-acetylmuramoyl--N-acetylglucosamine-L-ala-D-glu-meso-2-6-diaminopimeloyl-D-ala-D-ala + Peptidoglycan polymer (n-1 subunits) <=> Bactoprenyl diphosphate + Peptidoglycan polymer (n subunits)  (cytosol)

14. LPS heptose kinase I (LPS core synthesis) (rxn08708_c0)
   ATP + heptosyl-heptosyl-kdo2-lipidA => H+ + ADP + phospho-heptosyl-heptosyl-kdo2-lipidA  (cytosol)

15. heptosyltransferase III (LPS core synthesis) (rxn08712_c0)
   ADP-L-glycero-D-manno-heptose + phospho-heptosyl-heptosyl-kdo2-lipidA <=> ADP + heptosyl-phospho-heptosyl-heptosyl-kdo2-lipidA  (cytosol)

16. LPS heptose kinase II (LPS core synthesis) (rxn08709_c0)
   ATP + heptosyl-phospho-heptosyl-heptosyl-kdo2-lipidA => H+ + ADP + phospho-heptosyl-phospho-heptosyl-heptosyl-kdo2-lipidA  (cytosol)

17. 3-deoxy-D-manno-octulosonic acid transferase III (LPS core biosynthesis) (rxn08954_c0)
   CMP-KDO + phospho-heptosyl-phospho-heptosyl-heptosyl-kdo2-lipidA => H+ + CMP + kdo-phospho-heptosyl-phospho-heptosyl-heptosyl-kdo2-lipidA  (cytosol)

18. rhamnosyltransferase I (LPS core biosynthesis) (rxn09225_c0)
   4 H+ + dTDP-rhamnose + kdo-phospho-heptosyl-phospho-heptosyl-heptosyl-kdo2-lipidA => dTDP + inner core oligosaccharide lipid A  (cytosol)

19. glucosyltransferase I (LPS core synthesis) (rxn08618_c0)
   UDP-glucose + inner core oligosaccharide lipid A => 4 H+ + UDP + glucosyl-inner core oligosaccharide lipid A  (cytosol)

20. galactosyltransferase I (LPS core synthesis) (rxn08583_c0)
   UDP-glucose + glucosyl-inner core oligosaccharide lipid A <=> UDP + galactosyl-glucosyl-inner core oligosaccharide lipid A  (cytosol)

21. glucosyltransferase II (LPS core synthesis) (rxn08619_c0)
   UDP-glucose + galactosyl-glucosyl-inner core oligosaccharide lipid A <=> UDP + glucosyl-galactosyl-glucosyl-inner core oligosaccharide lipid A  (cytosol)

22. glucosyltransferase III (LPS core synthesis) (rxn08620_c0)
   UDP-glucose + glucosyl-galactosyl-glucosyl-inner core oligosaccharide lipid A <=> UDP + glucosyl-glucosyl-galactosyl-glucosyl-inner core oligosaccharide lipid A  (cytosol)

23. heptosyltransferase IV (LPS core synthesis) (rxn08713_c0)
   ADP-L-glycero-D-manno-heptose + glucosyl-glucosyl-galactosyl-glucosyl-inner core oligosaccharide lipid A <=> ADP + core oligosaccharide lipid A  (cytosol)

24. murein L,D-carboxypeptidase (murein4p4p) (periplasm) (rxn08927_c0), EC 3.4.17.13
   H2O + two linked disacharide tetrapeptide murein units (uncrosslinked, middle of chain) <=> D-Alanine + two linked disacharide tetrapeptide and tripeptide murein units (uncrosslinked, middle of chain)  (cytosol)

25. murein L,D-carboxypeptidase (murein5p5p) (periplasm) (rxn08928_c0), EC 3.4.17.13
   H2O + two linked disacharide pentapeptide murein units (uncrosslinked, middle of chain) <=> Ala-Ala + two linked disacharide pentapeptide and tripeptide murein units (uncrosslinked, middle of chain)  (cytosol)

26. protoporphyrinogen oxidase (anaerobic) (rxn09180_c0), EC 1.3.3.4
   3 Fumarate + ProtoporphyrinogenIX => Protoporphyrin + 3 Succinate  (cytosol)

27. phosphopantothenate-cysteine ligase (rxn10003_c0)
   CTP + L-Cysteine + 4-phosphopantothenate => Phosphate + H+ + CDP + (R)-4'-Phosphopantothenoyl-L-cysteine  (cytosol)

28. phosphoribosylaminoimidazole carboxylase (ATP-dependent) (rxn10053_c0)
   H2O + ATP + CO2 + AIR => Phosphate + 2 H+ + ADP + 5'-Phosphoribosyl-4-carboxy-5-aminoimidazole  (cytosol)

29. stearoyl-1-acylglycerol-3-phosphate O-acyltransferase (rxn10213_c0), EC 2.3.1.51
   H+ + strcoa + 1-octadecanoyl-sn-glycerol 3-phosphate => CoA + 1,2-dioctadecanoyl-sn-glycerol 3-phosphate  (cytosol)

30. CDP-diacylglycerol synthetase (n-C18:0) (rxn08311_c0), EC 2.7.7.41
   CTP + 1,2-dioctadecanoyl-sn-glycerol 3-phosphate => PPi + H+ + CDP-1,2-dioctadecanoylglycerol  (cytosol)

31. Phosphatidylglycerol synthase (n-C18:0) (rxn09113_c0), EC 2.7.8.5
   Glycerol-3-phosphate + CDP-1,2-dioctadecanoylglycerol => CMP + Phosphatidylglycerophosphate dioctadecanoyl  (cytosol)

32. phosphatidylglycerol phosphate phosphatase (n-C18:0) (rxn09106_c0), EC 3.1.3.27
   H2O + Phosphatidylglycerophosphate dioctadecanoyl => Phosphate + H+ + Phosphatidylglycerol dioctadecanoyl  (cytosol)

33. stearoyl-cardiolipin synthase (rxn10336_c0)
   2 Phosphatidylglycerol dioctadecanoyl <=> Stearoylcardiolipin (B. subtilis) + Glycerol  (cytosol)

34. isoheptadecanoyl-cardiolipin synthase (rxn10337_c0)
   2 Diisoheptadecanoylphosphatidylglycerol <=> Isoheptadecanoylcardiolipin (B. subtilis) + Glycerol  (cytosol)

35. anteisoheptadecanoyl-cardiolipin synthase (rxn10338_c0)
   2 Dianteisoheptadecanoylphosphatidylglycerol <=> Anteisoheptadecanoylcardiolipin (B. subtilis) + Glycerol  (cytosol)

36. Phosphatidylserine syntase (n-C18:0) (rxn09210_c0), EC 2.7.8.8
   L-Serine + CDP-1,2-dioctadecanoylglycerol => 2 H+ + CMP + phosphatidylserine dioctadecanoyl  (cytosol)

37. Phosphatidylserine decarboxylase (n-C18:0) (rxn09202_c0), EC 4.1.1.65
   2 H+ + phosphatidylserine dioctadecanoyl => CO2 + phosphatidylethanolamine dioctadecanoyl  (cytosol)

38. Fatty acid oxidation (octadecenoate) (rxn10643_c0)
   8 H2O + ATP + 9 CoA + 8 NAD + 7 FAD + octadecenoate => PPi + 2 H+ + 9 Acetyl-CoA + 8 NADH + AMP + 7 FADH2  (cytosol)

39. acetyl-CoA carboxylase carboxyl transferase subunit alpha (rxn11196_c0)
   H2O + ATP + Acetyl-CoA + CO2 => Phosphate + 2 H+ + ADP + Malonyl-CoA  (cytosol)

40. b-ketoacyl synthetase (Iso-C17:0) (rxn05275_c0)
   17 H+ + 12 NADPH + 6 Malonyl-CoA + Isovaleryl-CoA => 5 H2O + 7 CoA + 6 CO2 + 12 NADP + fa11  (cytosol)

41. FACOAL170(ISO) (rxn05252_c0), EC 6.2.1.2, 6.2.1.3
   ATP + CoA + fa11 => PPi + AMP + fa11coa  (cytosol)

42. isoheptadecanoyl-glycerol-3-phosphate O-acyltransferase (rxn10205_c0), EC 2.3.1.15
   Glycerol-3-phosphate + fa11coa => CoA + 1-isoheptadecanoyl-sn-glycerol 3-phosphate  (cytosol)

43. isoheptadecanoyl-1-acylglycerol-3-phosphate O-acyltransferase (rxn10214_c0), EC 2.3.1.51
   fa11coa + 1-isoheptadecanoyl-sn-glycerol 3-phosphate => H+ + CoA + 1,2-diisoheptadecanoyl-sn-glycerol 3-phosphate  (cytosol)

44. isoheptadecanoyl-phosphatidate cytidylyltransferase (rxn10220_c0), EC 2.7.7.41
   CTP + 1,2-diisoheptadecanoyl-sn-glycerol 3-phosphate <=> PPi + H+ + CDP-1,2-diisoheptadecanoylglycerol  (cytosol)

45. isoheptadecanoyl-CDPdiacylglycerol-serine O-phosphatidyltransferase (rxn10226_c0), EC 2.7.8.8
   L-Serine + CDP-1,2-diisoheptadecanoylglycerol => 2 H+ + CMP + Diisoheptadecanoylphosphatidylserine  (cytosol)

46. isoheptadecanoyl-phosphatidylserine decarboxylase (rxn10232_c0), EC 4.1.1.65
   2 H+ + Diisoheptadecanoylphosphatidylserine <=> CO2 + Diisoheptadecanoylphosphatidylethanolamine  (cytosol)

47. isoheptadecanoyl-CDPdiacylglycerol:sn-glycerol-3-phosphate 3-phosphatidyltransferase (rxn10259_c0), EC 2.7.8.5
   Glycerol-3-phosphate + CDP-1,2-diisoheptadecanoylglycerol <=> CMP + Diisoheptadecanoylphosphatidylglycerophosphate  (cytosol)

48. isoheptadecanoyl-Phosphatidylglycerophosphate phosphohydrolase (rxn10265_c0), EC 3.1.3.27
   H2O + Diisoheptadecanoylphosphatidylglycerophosphate => Phosphate + H+ + Diisoheptadecanoylphosphatidylglycerol  (cytosol)

49. b-ketoacyl synthetase (Anteiso-C17:0) (rxn05276_c0)
   17 H+ + 12 NADPH + 6 Malonyl-CoA + 2-Methylbutyryl-CoA => 5 H2O + 7 CoA + 6 CO2 + 12 NADP + fa12  (cytosol)

50. FACOAL170(anteiso) (rxn05251_c0), EC 6.2.1.2, 6.2.1.3
   ATP + CoA + fa12 => PPi + AMP + fa12coa  (cytosol)

51. anteisoheptadecanoyl-glycerol-3-phosphate O-acyltransferase (rxn10206_c0), EC 2.3.1.15
   Glycerol-3-phosphate + fa12coa => CoA + 1-anteisoheptadecanoyl-sn-glycerol 3-phosphate  (cytosol)

52. anteisoheptadecanoyl-1-acylglycerol-3-phosphate O-acyltransferase (rxn10215_c0), EC 2.3.1.51
   fa12coa + 1-anteisoheptadecanoyl-sn-glycerol 3-phosphate => H+ + CoA + 1,2-dianteisoheptadecanoyl-sn-glycerol 3-phosphate  (cytosol)

53. anteisoheptadecanoyl-phosphatidate cytidylyltransferase (rxn10221_c0), EC 2.7.7.41
   CTP + 1,2-dianteisoheptadecanoyl-sn-glycerol 3-phosphate <=> PPi + H+ + CDP-1,2-dianteisoheptadecanoylglycerol  (cytosol)

54. anteisoheptadecanoyl-CDPdiacylglycerol-serine O-phosphatidyltransferase (rxn10227_c0), EC 2.7.8.8
   L-Serine + CDP-1,2-dianteisoheptadecanoylglycerol => 2 H+ + CMP + Dianteisoheptadecanoylphosphatidylserine  (cytosol)

55. anteisoheptadecanoyl-phosphatidylserine decarboxylase (rxn10233_c0), EC 4.1.1.65
   2 H+ + Dianteisoheptadecanoylphosphatidylserine <=> CO2 + Dianteisoheptadecanoylphosphatidylethanolamine  (cytosol)

56. anteisoheptadecanoyl-CDPdiacylglycerol:sn-glycerol-3-phosphate 3-phosphatidyltransferase (rxn10260_c0), EC 2.7.8.5
   Glycerol-3-phosphate + CDP-1,2-dianteisoheptadecanoylglycerol <=> CMP + Dianteisoheptadecanoylphosphatidylglycerophosphate  (cytosol)

57. anteisoheptadecanoyl-Phosphatidylglycerophosphate phosphohydrolase (rxn10266_c0), EC 3.1.3.27
   H2O + Dianteisoheptadecanoylphosphatidylglycerophosphate => Phosphate + H+ + Dianteisoheptadecanoylphosphatidylglycerol  (cytosol)

58. rxn11139 (rxn11139_c0)
   Phosphate + Maltose <=> Glucose-1-phosphate + D-Glucose  (cytosol)

59. Polyphosphate-glucokinase-reversible (rxn13519_c0)
   D-Glucose + Triphosphate => PPi + H+ + D-glucose-6-phosphate  (cytosol)

60. D-glucose-6-phosphate aldose-ketose-isomerase (rxn00558_c0), EC 5.3.1.9
   D-glucose-6-phosphate <=> D-fructose-6-phosphate  (cytosol)

61. dimethylglycine dehydrogenase (rxn12739_c0), EC 1.5.99.2
   H2O + H+ + FAD + Dimethylglycine <=> Formaldehyde + Sarcosine + FADH2  (cytosol)

62. [Acyl-carrier-protein] acetyltransferase (rxn12933_c0)
   CoA + Dodecanoyl-ACP <=> ACP + Lauroyl-CoA  (cytosol)

63. glycerol-3-phosphate acyltransferase (C14:0) (rxn08547_c0), EC 2.3.1.15
   Myristoyl-ACP + Glycerol-3-phosphate <=> ACP + 1-tetradecanoyl-sn-glycerol 3-phosphate  (cytosol)

64. Lysophospholipase L1 (2-acylglycerophosphotidate, n-C14:0) (periplasm) (rxn08797_c0), EC 3.1.1.5
   H2O + 1-tetradecanoyl-sn-glycerol 3-phosphate <=> H+ + Glycerol-3-phosphate + Myristic acid  (cytosol)

65. Dihydroneopterin aldolase (rxn12952_c0)
   Dihydroneopterin <=> Glycolaldehyde + 2-amino-6-(hydroxymethyl)-7,8-dihydropteridin-4-ol  (cytosol)

66. Dihydropteroate synthase (rxn12955_c0)
   ABEE + 2-amino-6-(hydroxymethyl)-7,8-dihydropteridin-4-ol <=> H2O + Dihydropteroate  (cytosol)

67. sirohydrochlorin dehydrogenase (rxn13395_c0)
   NADP + Precorrin 2 <=> 2 H+ + NADPH + Sirohydrochlorin  (cytosol)

68. sirohydrochlorin ferrochelatase (rxn12221_c0)
   Fe2+ + Sirohydrochlorin <=> 2 H+ + Siroheme  (cytosol)

69. S-methyl-5-thioribose-1-phosphate isomerase (rxn39251_c0)
   5-Deoxyribose-1-phosphate <=> 5-deoxy-D-ribulose-1-phosphate-c0  (cytosol)

70. 5-deoxyribulose-1-phosphate aldolase (rxn39252_c0)
   5-deoxy-D-ribulose-1-phosphate-c0 <=> Acetaldehyde + Glycerone-phosphate  (cytosol)

71. L-aspartate oxidase (rxn13812_c0)
   L-Aspartate + FAD + Glycerone-phosphate => 2 H2O + Phosphate + Quinolinate + FADH2  (cytosol)

72. Anaerobic Adenosine desoxribonucleotide-triphosphate reductase (rxn90013_c0)
   ATP + H+ + Formate => H2O + CO2 + dATP  (cytosol)

73. dATP:D-fructose 6-phosphotransferase (rxn00842_c0), EC 2.7.1.1
   dATP + D-Fructose => H+ + D-fructose-6-phosphate + dADP  (cytosol)

74. Anaerobic Cytosine desoxribonucleotide-triphosphate reductase (rxn90014_c0)
   H+ + CTP + Formate => H2O + CO2 + dCTP  (cytosol)

75. Anaerobic Guanine desoxribonucleotide-triphosphate reductase (rxn90015_c0)
   H+ + GTP + Formate => H2O + CO2 + dGTP  (cytosol)

76. Anaerobic Uridine desoxribonucleotide-triphosphate reductase (rxn90016_c0)
   H+ + UTP + Formate => H2O + CO2 + dUTP  (cytosol)